One subsystem of Model Exported from COBRA Toolbox (emilpaulitz/PCM), a genome-scale metabolic model of an organism or community that the file does not name: 7 reactions and 2 genes.

1. pyridoxamine-5'-phosphate:oxygen oxidoreductase (deaminating), EC 1.4.3.5
   H2O, water + O2, oxygen + H+, proton + Pyridoxamine phosphate => Ammonia + Hydrogen peroxide + Pyridoxal phosphate  (chloroplast)
   Genes: At5g49970
   Note: Imported from aragem model, gpr from Uniprot

2. pyridoxine 5'-phosphate:oxygen oxidoreductase, EC 1.4.3.5
   O2, oxygen + Pyridoxine phosphate => Hydrogen peroxide + Pyridoxal phosphate  (chloroplast)
   Genes: At5g49970
   Note: Imported from aragem model, gpr from Uniprot

3. pyridoxine:NADP+ 4-oxidoreductase, EC 1.1.1.65
   NADP+ + Pyridoxine <=> NADPH + H+, proton + Pyridoxal  (chloroplast)
   Genes: At5g53580
   Note: Imported from aragem model, gpr from Uniprot

4. ATP:pyridoxal 5'-phosphotransferase, EC 2.7.1.35
   Adenosine 5-triphosphate + H+, proton + Pyridoxal => Adenosine 5-diphosphate + Pyridoxal phosphate  (chloroplast)
   Note: Imported from aragem model, gpr from Uniprot

5. ATP:pyridoxine 5'-phosphotransferase, EC 2.7.1.35
   Adenosine 5-triphosphate + H+, proton + Pyridoxine => Adenosine 5-diphosphate + Pyridoxine phosphate  (chloroplast)
   Note: Imported from aragem model, gpr from Uniprot

6. pyridoxine-5'-phosphate phosphohydrolase, EC 3.1.3.74
   H2O, water + Pyridoxine phosphate => Orthophosphate + 2 H+, proton + Pyridoxine  (chloroplast)
   Note: Imported from aragem model, gpr from Uniprot

7. ATP:pyridoxal 5'-phosphotransferase, EC 2.7.1.35
   Adenosine 5-triphosphate + H+, proton + Pyridoxamine => Adenosine 5-diphosphate + Pyridoxamine phosphate  (chloroplast)
   Note: Imported from aragem model, gpr from Uniprot

Subsystem: MetaCyc:pyridoxal 5'-phosphate salvage II (plants)